GCA_010120595.1 (dienerlab/2026_strain_course): mycobacterial sulfolipid biosynthesis
Organism: an organism or community that the file does not name
6 reactions and 3 genes.

1. Dodecanoyl-[acyl-carrier-protein] hydrolase, EC 3.1.2.21
   H2O + Dodecanoyl-ACP → H+ + ACP + ddca  (cytosol)
   Genes: CP038020_1_1781 or CP038020_1_2140 or CP038020_1_269

2. fatty-acyl-ACP hydrolase, EC 3.1.2.14
   H2O + Decanoyl-ACP → H+ + ACP + Decanoate  (cytosol)

3. fatty-acyl-ACP hydrolase, EC 3.1.2.14
   H2O + Myristoyl-ACP → H+ + ACP + Myristic acid  (cytosol)

4. fatty-acyl-ACP hydrolase, EC 3.1.2.14
   H2O + Octanoyl-ACP → H+ + ACP + octanoate  (cytosol)

5. fatty-acyl-ACP hydrolase, EC 3.1.2.14
   H2O + Octadecanoyl-ACP → H+ + ACP + ocdca  (cytosol)

6. RXN-9548, EC 3.1.2.14
   H2O + Stearoyl-[acyl-carrier protein] → H+ + ACP + ocdca  (cytosol)